superpathway of indole-3-acetate conjugate biosynthesis in an organism or community that the file does not name
Subsystem of Model Exported from COBRA Toolbox (duartetorreserick/Genome-scale_metabolic_reconstruction), a genome-scale metabolic model of an organism or community that the file does not name. It holds 3 reactions and 5 genes.
The model file names no subsystems; reactions are grouped by the subsystem or pathway that their identifiers have in BiGG, VMH, KEGG or MetaCyc, so a group may be only a fragment of its pathway.

1. RXN-2945, EC 6.3.-.-
   ATP + (indol-3-yl)acetate + L-leucine → H+ + AMP + (indol-3-yl)acetyl-L-leucine + diphosphate  (cytosol)

2. RXN-2944, EC 6.3.-.-
   ATP + (indol-3-yl)acetate + L-alanine → H+ + AMP + diphosphate + (indol-3-yl)acetyl-L-alanine  (cytosol)
   Genes: G_PHVUL.005G111000 or G_PHVUL.005G089200 or G_PHVUL.011G153400 or G_PHVUL.011G108500 or G_PHVUL.007G106600

3. RXN-9083
   ATP + (indol-3-yl)acetate + L-valine → H+ + AMP + diphosphate + IAA-Val  (cytosol)